OtherAsp_10_50_loc (panAsp-GEM): Aminobenzoate degradation
Organism: Aspergillus
8 reactions and 7 genes.

1. Acylamide aminohydrolase (R05590), EC 3.5.1.4
   H2O + Benzamide <=> Ammonia + Benzoate  (cytoplasm)
   Genes: cluster_16113
   Note: Included by getKEGGModelForOrganism (using HMMs)

2. benzoate,[reduced NADPH---hemoprotein reductase]:oxygen oxidoreductase (4-hydroxylating) (R01295_EXP_1), EC 1.14.14.92
   Oxygen + Benzoate + [Reduced NADPH---hemoprotein reductase] <=> H2O + 4-Hydroxybenzoate + [Oxidized NADPH---hemoprotein reductase]  (cytoplasm)
   Genes: cluster_8213
   Note: Included by getKEGGModelForOrganism (using HMMs)

3. benzoate,[reduced NADPH---hemoprotein reductase]:oxygen oxidoreductase (4-hydroxylating) (R01295_EXP_2), EC 1.14.14.92
   Oxygen + Benzoate + [Reduced NADPH---hemoprotein reductase] <=> H2O + 4-Hydroxybenzoate + [Oxidized NADPH---hemoprotein reductase]  (cytoplasm)
   Genes: cluster_7559
   Note: Included by getKEGGModelForOrganism (using HMMs)

4. benzoate,[reduced NADPH---hemoprotein reductase]:oxygen oxidoreductase (4-hydroxylating) (R01295_EXP_3), EC 1.14.14.92
   Oxygen + Benzoate + [Reduced NADPH---hemoprotein reductase] <=> H2O + 4-Hydroxybenzoate + [Oxidized NADPH---hemoprotein reductase]  (cytoplasm)
   Genes: cluster_7867
   Note: Included by getKEGGModelForOrganism (using HMMs)

5. Nitrile aminohydrolase (R05591_EXP_1), EC 3.5.5.1
   2 H2O + Benzonitrile <=> Ammonia + Benzoate  (cytoplasm)
   Genes: cluster_11799
   Note: Included by getKEGGModelForOrganism (using HMMs)

6. Nitrile aminohydrolase (R05591_EXP_2), EC 3.5.5.1
   2 H2O + Benzonitrile <=> Ammonia + Benzoate  (cytoplasm)
   Genes: cluster_13507
   Note: Included by getKEGGModelForOrganism (using HMMs)

7. R09274
   4-Carboxy-2-hydroxy-6-methoxy-6-oxohexa-2,4-dienoate <=> Methanol + 2-Pyrone-4,6-dicarboxylate  (cytoplasm)
   Note: Included by getKEGGModelForOrganism (using HMMs). Spontaneous reaction

8. 4-hydroxybenzoate carboxy-lyase (phenol-forming) (R01238_Mitochondrion), EC 4.1.1.61
   4-Hydroxybenzoate <=> CO2 + Phenol  (mitochondrion)
   Genes: cluster_17042
   Note: Included by getKEGGModelForOrganism (using HMMs)

Genes: cluster_8213, cluster_16113, cluster_11799, cluster_7559, cluster_7867, cluster_13507, cluster_17042